One subsystem of Lreu_LR1 (Lactobacillus_reuteri_MM41A_GEM), a genome-scale metabolic model of Limosilactobacillus reuteri: 4 reactions and 7 genes.
The model file names no subsystems; reactions are grouped by the subsystem or pathway that their identifiers have in BiGG, VMH, KEGG or MetaCyc, so a group may be only a fragment of its pathway.

- ATP + Deoxyadenosine -> ADP + DAMP + H+ in the cytosol. Deoxyadenosine kinase (EC 2.7.1.145, 2.7.1.74, 2.7.1.76), encoded by (LLMG_RS06755_missing or DKZ20_05955) or (DKZ20_08645 or DKZ20_05955). Rhea 23452, 23453; KEGG R02089; MetaNetX MNXR97079.
- ATP + Deoxyguanosine -> ADP + DGMP + H+ in the cytosol. Deoxyguanosine kinase (EC 2.7.1.113, 2.7.1.145, 2.7.1.74), encoded by (DKZ20_05955 or LLMG_RS06755_missing) or (DKZ20_05955 or DKZ20_08645). Rhea 19201, 19202; KEGG R01967; MetaNetX MNXR97323.
- Guanosine + H2O -> Guanine + D-Ribose in the cytosol. gnnuc (EC 3.2.2.1, 3.2.2.8), encoded by DKZ20_11185 or lp_2825_missing or DKZ20_09645.
- ATP + IDP <-> ADP + ITP in the cytosol. nucleoside diphophate kinase ATPIDP (EC 2.7.4.6), encoded by DKZ20_06485.

Subsystem: Purine metabolism